Biosynthesis of amino acids - Nostoc sp. UHCC 0702
KEGG pathway nosu01230
Organism: Nostoc sp. UHCC 0702 (Prokaryotes > Bacteria > Cyanobacteriota > Nostoc)
The steps and any description are KEGG's general ones. This genome's genes are matched to them by orthology.
Only part of this genome's gene assignments is listed here.
Class: Pathway map

This map presents a modular architecture of the biosynthesis pathways of twenty amino acids, which may be viewed as consisting of the core part and its extensions. The core part is the KEGG module for conversion of three-carbon compounds from glyceraldehyde-3P to pyruvate, together with the pathways around serine and glycine. This KEGG module is the most conserved one in the KEGG MODULE database and is found in almost all the completely sequenced genomes. The extensions are the pathways containing the reaction modules RM001, RM033, RM032, and RM002 for biosynthesis of branched-chain amino acids (left) and basic amino acids (bottom), and the pathways for biosynthesis of histidine and aromatic amino acids (top right). It is interesting to note that the so-called essential amino acids that cannot be synthesized in human and other organisms generally appear in these extensions. Furthermore, the bottom extension of basic amino acids appears to be most divergent containing multiple pathways for lysine biosynthesis and multiple gene sets for arginine biosynthesis.

Tryptophan biosynthesis, chorismate => tryptophan (module M00023, complete in this genome):
1. Chorismate => Anthranilate. Chorismate + Ammonia <=> Anthranilate + Pyruvate + H2O (R00985, EC 4.1.3.27). Catalysed by anthranilate synthase component I: trpE (JYQ62_01440); anthranilate synthase component II: JYQ62_19290. Alternatively: Chorismate + L-Glutamine <=> Anthranilate + Pyruvate + L-Glutamate (R00986, EC 4.1.3.27). Catalysed by anthranilate synthase component I: trpE; anthranilate synthase component II: JYQ62_19290.
2. Anthranilate => N-(5-Phospho-D-ribosyl)anthranilate. Reaction R01073.
3. N-(5-Phospho-D-ribosyl)anthranilate => 1-(2-Carboxyphenylamino)-1-deoxy-D-ribulose 5-phosphate. Reaction R03509.
4. 1-(2-Carboxyphenylamino)-1-deoxy-D-ribulose 5-phosphate => Indoleglycerol phosphate. 1-(2-Carboxyphenylamino)-1-deoxy-D-ribulose 5-phosphate <=> Indoleglycerol phosphate + CO2 + H2O (R03508, EC 4.1.1.48). Catalysed by indole-3-glycerol phosphate synthase: trpC (JYQ62_10895), trpC (JYQ62_22570), trpC (JYQ62_32290).
5. Indoleglycerol phosphate => L-Tryptophan. Reaction R02722.

Proline biosynthesis, glutamate => proline (module M00015, complete in this genome):
1. L-Glutamate => L-Glutamyl 5-phosphate. ATP + L-Glutamate <=> ADP + L-Glutamyl 5-phosphate (R00239, EC 2.7.2.11). Catalysed by glutamate 5-kinase: proB (JYQ62_05520).
2. L-Glutamyl 5-phosphate => L-Glutamate 5-semialdehyde. Reaction R03313.
3. L-Glutamate 5-semialdehyde => (S)-1-Pyrroline-5-carboxylate. L-Glutamate 5-semialdehyde <=> (S)-1-Pyrroline-5-carboxylate + H2O (R03314). Non-enzymatic.
4. (S)-1-Pyrroline-5-carboxylate => L-Proline. L-Proline + NADP+ <=> (S)-1-Pyrroline-5-carboxylate + NADPH + H+ (R01251, EC 1.5.1.2). Catalysed by pyrroline-5-carboxylate reductase: proC (JYQ62_07060), proC (JYQ62_17905).

Valine/isoleucine biosynthesis, pyruvate => valine / 2-oxobutanoate => isoleucine (module M00019, partly present):
1. Pyruvate => (S)-2-Acetolactate. (S)-2-Acetolactate + CO2 <=> 2 Pyruvate (R00226, EC 2.2.1.6). Catalysed by acetolactate synthase I/III small subunit: ilvN (JYQ62_15995).
2. (S)-2-Acetolactate <=> 3-Hydroxy-3-methyl-2-oxobutanoic acid (R05071, EC 1.1.1.86). Catalysed by ketol-acid reductoisomerase: ilvC (JYQ62_14915).
3. 3-Hydroxy-3-methyl-2-oxobutanoic acid => (R)-2,3-Dihydroxy-3-methylbutanoate. (R)-2,3-Dihydroxy-3-methylbutanoate + NADP+ <=> 3-Hydroxy-3-methyl-2-oxobutanoic acid + NADPH + H+ (R04440, EC 1.1.1.86). Catalysed by ketol-acid reductoisomerase: ilvC.
  Alternative to steps 2-3: (S)-2-Acetolactate => (R)-2,3-Dihydroxy-3-methylbutanoate. (R)-2,3-Dihydroxy-3-methylbutanoate + NADP+ <=> (S)-2-Acetolactate + NADPH + H+ (R04439, EC 1.1.1.86). Catalysed by ketol-acid reductoisomerase: ilvC.
4. (R)-2,3-Dihydroxy-3-methylbutanoate => 3-Methyl-2-oxobutanoic acid. (R)-2,3-Dihydroxy-3-methylbutanoate <=> 3-Methyl-2-oxobutanoic acid + H2O (R04441, EC 4.2.1.9). Catalysed by dihydroxy-acid dehydratase: ilvD (JYQ62_11145), ilvD (JYQ62_27880).
5. 3-Methyl-2-oxobutanoic acid <=> L-Valine. Reaction R01214.
6. New starting compound: 2-Oxobutanoate => (S)-2-Aceto-2-hydroxybutanoate. Pyruvate + 2-Oxobutanoate <=> (S)-2-Aceto-2-hydroxybutanoate + CO2 (R08648, EC 2.2.1.6). Catalysed by acetolactate synthase I/III small subunit: ilvN.
7. (S)-2-Aceto-2-hydroxybutanoate <=> (R)-3-Hydroxy-3-methyl-2-oxopentanoate (R05069, EC 1.1.1.86). Catalysed by ketol-acid reductoisomerase: ilvC.
8. (R)-3-Hydroxy-3-methyl-2-oxopentanoate => (R)-2,3-Dihydroxy-3-methylpentanoate. (R)-2,3-Dihydroxy-3-methylpentanoate + NADP+ <=> (R)-3-Hydroxy-3-methyl-2-oxopentanoate + NADPH + H+ (R05068, EC 1.1.1.86). Catalysed by ketol-acid reductoisomerase: ilvC.
9. (R)-2,3-Dihydroxy-3-methylpentanoate => (S)-3-Methyl-2-oxopentanoic acid. (R)-2,3-Dihydroxy-3-methylpentanoate <=> (S)-3-Methyl-2-oxopentanoic acid + H2O (R05070, EC 4.2.1.9). Catalysed by dihydroxy-acid dehydratase: ilvD.
10. (S)-3-Methyl-2-oxopentanoic acid <=> L-Isoleucine. Reaction R02199.

Shikimate pathway, phosphoenolpyruvate + erythrose-4P => chorismate (module M00022, partly present):
1. Phosphoenolpyruvate + D-Erythrose 4-phosphate => 2-Dehydro-3-deoxy-D-arabino-heptonate 7-phosphate. Phosphoenolpyruvate + D-Erythrose 4-phosphate + H2O <=> 2-Dehydro-3-deoxy-D-arabino-heptonate 7-phosphate + Orthophosphate (R01826, EC 2.5.1.54). Catalysed by 3-deoxy-7-phosphoheptulonate synthase: aroF (JYQ62_15675), aroF (JYQ62_20275), aroF (JYQ62_22545).
2. 2-Dehydro-3-deoxy-D-arabino-heptonate 7-phosphate => 3-Dehydroquinate. Reaction R03083.
3. 3-Dehydroquinate => 3-Dehydroshikimate. 3-Dehydroquinate <=> 3-Dehydroshikimate + H2O (R03084, EC 4.2.1.10). Catalysed by 3-dehydroquinate dehydratase II: aroQ (JYQ62_03145).
4. 3-Dehydroshikimate => Shikimate. Reaction R02413.
5. Shikimate => Shikimate 3-phosphate. Reaction R02412.
6. Shikimate 3-phosphate => 5-O-(1-Carboxyvinyl)-3-phosphoshikimate. Phosphoenolpyruvate + Shikimate 3-phosphate <=> Orthophosphate + 5-O-(1-Carboxyvinyl)-3-phosphoshikimate (R03460, EC 2.5.1.19). Catalysed by 3-phosphoshikimate 1-carboxyvinyltransferase: aroA (JYQ62_21535).
7. 5-O-(1-Carboxyvinyl)-3-phosphoshikimate => Chorismate. 5-O-(1-Carboxyvinyl)-3-phosphoshikimate <=> Chorismate + Orthophosphate (R01714, EC 4.2.3.5). Catalysed by chorismate synthase: aroC (JYQ62_12660).

Phenylalanine biosynthesis, chorismate => phenylpyruvate => phenylalanine (module M00024, partly present):
1. Chorismate <=> Prephenate (R01715, EC 5.4.99.5). Catalysed by chorismate mutase: aroH (JYQ62_07150).
2. Prephenate => Phenylpyruvate. Prephenate <=> Phenylpyruvate + H2O + CO2 (R01373, EC 4.2.1.51). Catalysed by prephenate dehydratase: pheA (JYQ62_36850).
3. Phenylpyruvate => L-Phenylalanine. L-Phenylalanine + 2-Oxoglutarate <=> Phenylpyruvate + L-Glutamate (R00694, EC 2.6.1.9). Catalysed by histidinol-phosphate aminotransferase: JYQ62_34905.

Tyrosine biosynthesis, chorismate => HPP => tyrosine (module M00025, partly present):
1. Chorismate => Prephenate. Reaction R01715 (aroH), as in step 1 of module M00024.
2. Prephenate => 3-(4-Hydroxyphenyl)pyruvate. Prephenate + NAD+ <=> 3-(4-Hydroxyphenyl)pyruvate + CO2 + NADH + H+ (R01728, EC 1.3.1.12). Catalysed by prephenate dehydrogenase: tyrA (JYQ62_15705), tyrA (JYQ62_22585).
3. 3-(4-Hydroxyphenyl)pyruvate => L-Tyrosine. L-Tyrosine + 2-Oxoglutarate <=> 3-(4-Hydroxyphenyl)pyruvate + L-Glutamate (R00734, EC 2.6.1.9). Catalysed by histidinol-phosphate aminotransferase: JYQ62_34905.

Threonine biosynthesis, aspartate => homoserine => threonine (module M00018, partly present):
1. L-Aspartate => 4-Phospho-L-aspartate. Reaction R00480.
2. 4-Phospho-L-aspartate => L-Aspartate 4-semialdehyde. L-Aspartate 4-semialdehyde + Orthophosphate + NADP+ <=> 4-Phospho-L-aspartate + NADPH + H+ (R02291, EC 1.2.1.11). Catalysed by aspartate-semialdehyde dehydrogenase: JYQ62_28335.
3. L-Aspartate 4-semialdehyde => L-Homoserine. Reaction R01773 or R01775.
4. L-Homoserine => O-Phospho-L-homoserine. ATP + L-Homoserine <=> ADP + O-Phospho-L-homoserine (R01771, EC 2.7.1.39). Catalysed by homoserine kinase: JYQ62_01345.
5. O-Phospho-L-homoserine => L-Threonine. O-Phospho-L-homoserine + H2O <=> L-Threonine + Orthophosphate (R01466, EC 4.2.3.1). Catalysed by threonine synthase: JYQ62_22365.

Isoleucine biosynthesis, pyruvate => 2-oxobutanoate (module M00535, partly present):
1. Pyruvate => (R)-2-Methylmalate. Reaction R07399.
2. (R)-2-Methylmalate => 2-Methylmaleate. (R)-2-Methylmalate <=> 2-Methylmaleate + H2O (R03896, EC 4.2.1.35). Catalysed by 3-isopropylmalate/(R)-2-methylmalate dehydratase large subunit: leuC (JYQ62_21265); 3-isopropylmalate/(R)-2-methylmalate dehydratase small subunit: leuD (JYQ62_21270).
3. 2-Methylmaleate => D-erythro-3-Methylmalate. 2-Methylmaleate + H2O <=> D-erythro-3-Methylmalate (R03898, EC 4.2.1.35). Catalysed by 3-isopropylmalate/(R)-2-methylmalate dehydratase large subunit: leuC; 3-isopropylmalate/(R)-2-methylmalate dehydratase small subunit: leuD.
4. D-erythro-3-Methylmalate => 2-Oxobutanoate. 2-Oxobutanoate + CO2 + NADH + H+ <=> D-erythro-3-Methylmalate + NAD+ (R00994, EC 1.1.1.85). Catalysed by 3-isopropylmalate dehydrogenase: leuB (JYQ62_05850).

Arginine biosynthesis, ornithine => arginine (module M00844, partly present):
1. Carbamoyl phosphate + L-Ornithine => L-Citrulline. Carbamoyl phosphate + L-Ornithine <=> Orthophosphate + L-Citrulline (R01398, EC 2.1.3.3). Catalysed by ornithine carbamoyltransferase: argF (JYQ62_03075).
2. L-Citrulline + L-Aspartate => N-(L-Arginino)succinate. Reaction R01954.
3. N-(L-Arginino)succinate => L-Arginine + Fumarate. N-(L-Arginino)succinate <=> Fumarate + L-Arginine (R01086, EC 4.3.2.1). Catalysed by argininosuccinate lyase: argH (JYQ62_37515).

Further reactions:
  L-Aspartate 4-semialdehyde => (2S,4S)-4-Hydroxy-2,3,4,5-tetrahydrodipicolinate. L-Aspartate 4-semialdehyde + Pyruvate <=> (2S,4S)-4-Hydroxy-2,3,4,5-tetrahydrodipicolinate + H2O (R10147, EC 4.3.3.7). Catalysed by 4-hydroxy-tetrahydrodipicolinate synthase: dapA (JYQ62_28340).
  meso-2,6-Diaminoheptanedioate => L-Lysine. meso-2,6-Diaminoheptanedioate <=> L-Lysine + CO2 (R00451, EC 4.1.1.20). Catalysed by diaminopimelate decarboxylase: JYQ62_02695.
  L-Homocysteine => L-Methionine. 5-Methyltetrahydrofolate + L-Homocysteine <=> Tetrahydrofolate + L-Methionine (R00946, EC 2.1.1.13). Catalysed by 5-methyltetrahydrofolate--homocysteine methyltransferase: metH (JYQ62_06685).
  N-Acetyl-L-glutamate => N-Acetyl-L-glutamate 5-phosphate. ATP + N-Acetyl-L-glutamate <=> ADP + N-Acetyl-L-glutamate 5-phosphate (R02649, EC 2.7.2.8). Catalysed by acetylglutamate kinase: argB (JYQ62_36525).
  D-Glyceraldehyde 3-phosphate <=> 3-Phospho-D-glyceroyl phosphate. D-Glyceraldehyde 3-phosphate + Orthophosphate + NAD+ <=> 3-Phospho-D-glyceroyl phosphate + NADH + H+ (R01061, EC 1.2.1.12). Catalysed by glyceraldehyde 3-phosphate dehydrogenase (phosphorylating): gap (JYQ62_31340).
  2-Phospho-D-glycerate <=> Phosphoenolpyruvate. 2-Phospho-D-glycerate <=> Phosphoenolpyruvate + H2O (R00658, EC 4.2.1.11). Catalysed by enolase 1/2/3: eno (JYQ62_06735).
  Phosphoenolpyruvate => Pyruvate. ATP + Pyruvate <=> ADP + Phosphoenolpyruvate (R00200, EC 2.7.1.40). Catalysed by pyruvate kinase: pyk (JYQ62_07210), pyk (JYQ62_31335).
  L-Threonine => 2-Oxobutanoate. L-Threonine <=> 2-Oxobutanoate + Ammonia (R00996, EC 4.3.1.19). Catalysed by threonine dehydratase: ilvA (JYQ62_04455).
  D-Xylulose 5-phosphate <=> D-Ribulose 5-phosphate. D-Ribulose 5-phosphate <=> D-Xylulose 5-phosphate (R01529, EC 5.1.3.1). Catalysed by ribulose-phosphate 3-epimerase: JYQ62_13350.
  D-Ribulose 5-phosphate <=> D-Ribose 5-phosphate. D-Ribose 5-phosphate <=> D-Ribulose 5-phosphate (R01056, EC 5.3.1.6). Catalysed by ribose 5-phosphate isomerase A: rpiA (JYQ62_01165).
  D-Fructose 1,6-bisphosphate <=> D-Glyceraldehyde 3-phosphate. D-Fructose 1,6-bisphosphate <=> Glycerone phosphate + D-Glyceraldehyde 3-phosphate (R01068, EC 4.1.2.13). Catalysed by fructose-bisphosphate aldolase, class II: fba (JYQ62_31990); fructose-bisphosphate aldolase, class I: JYQ62_01625.
  Citrate <=> Isocitrate (R01324, EC 4.2.1.3). Catalysed by aconitate hydratase 2 / 2-methylisocitrate dehydratase: acnB (JYQ62_33005).
  L-Arogenate => L-Phenylalanine. L-Arogenate <=> L-Phenylalanine + H2O + CO2 (R00691, EC 4.2.1.51). Catalysed by prephenate dehydratase: pheA.
  L-Serine => O-Acetyl-L-serine. L-Serine + Acetyl-CoA <=> O-Acetyl-L-serine + CoA (R00586, EC 2.3.1.30). Catalysed by serine O-acetyltransferase: cysE (JYQ62_02320), cysE (JYQ62_11405), cysE (JYQ62_27850).
  L-Serine + L-Homocysteine => L-Cystathionine. L-Serine + L-Homocysteine <=> L-Cystathionine + H2O (R01290, EC 4.2.1.22). Catalysed by cystathionine beta-synthase: JYQ62_21865.
  D-Ribose 5-phosphate => 5-Phospho-alpha-D-ribose 1-diphosphate. ATP + D-Ribose 5-phosphate <=> AMP + 5-Phospho-alpha-D-ribose 1-diphosphate (R01049, EC 2.7.6.1). Catalysed by ribose-phosphate pyrophosphokinase: JYQ62_06435.
  5-(5-Phospho-D-ribosylaminoformimino)-1-(5-phosphoribosyl)-imidazole-4-carboxamide <=> N-(5'-Phospho-D-1'-ribulosylformimino)-5-amino-1-(5''-phospho-D-ribosyl)-4-imidazolecarboxamide (R04640, EC 5.3.1.16). Catalysed by phosphoribosylformimino-5-aminoimidazole carboxamide ribotide isomerase: hisA (JYQ62_35890).
  N-(5'-Phospho-D-1'-ribulosylformimino)-5-amino-1-(5''-phospho-D-ribosyl)-4-imidazolecarboxamide => D-erythro-1-(Imidazol-4-yl)glycerol 3-phosphate. N-(5'-Phospho-D-1'-ribulosylformimino)-5-amino-1-(5''-phospho-D-ribosyl)-4-imidazolecarboxamide + L-Glutamine <=> D-erythro-1-(Imidazol-4-yl)glycerol 3-phosphate + 1-(5'-Phosphoribosyl)-5-amino-4-imidazolecarboxamide + L-Glutamate (R04558, EC 4.3.2.10). Catalysed by imidazole glycerol-phosphate synthase subunit HisF: hisF (JYQ62_14215); imidazole glycerol-phosphate synthase subunit HisH: hisH (JYQ62_08730).
  D-erythro-1-(Imidazol-4-yl)glycerol 3-phosphate => 3-(Imidazol-4-yl)-2-oxopropyl phosphate. D-erythro-1-(Imidazol-4-yl)glycerol 3-phosphate <=> 3-(Imidazol-4-yl)-2-oxopropyl phosphate + H2O (R03457, EC 4.2.1.19). Catalysed by imidazoleglycerol-phosphate dehydratase: hisB (JYQ62_15140).
  3-(Imidazol-4-yl)-2-oxopropyl phosphate => L-Histidinol phosphate. L-Histidinol phosphate + 2-Oxoglutarate <=> 3-(Imidazol-4-yl)-2-oxopropyl phosphate + L-Glutamate (R03243, EC 2.6.1.9). Catalysed by histidinol-phosphate aminotransferase: JYQ62_34905.
  alpha-Isopropylmalate => (2R,3S)-3-Isopropylmalate. (2R,3S)-3-Isopropylmalate <=> alpha-Isopropylmalate (R10170, EC 4.2.1.33). Catalysed by 3-isopropylmalate/(R)-2-methylmalate dehydratase large subunit: leuC; 3-isopropylmalate/(R)-2-methylmalate dehydratase small subunit: leuD.
  (2R,3S)-3-Isopropylmalate => 4-Methyl-2-oxopentanoate. (2R,3S)-3-Isopropylmalate + NAD+ <=> 4-Methyl-2-oxopentanoate + CO2 + NADH + H+ (R10052, EC 1.1.1.85). Catalysed by 3-isopropylmalate dehydrogenase: leuB.
  L-Aspartate => L-Asparagine. ATP + L-Aspartate + L-Glutamine + H2O <=> AMP + Diphosphate + L-Asparagine + L-Glutamate (R00578, EC 6.3.5.4). Catalysed by asparagine synthase (glutamine-hydrolysing): JYQ62_02700, asnB (JYQ62_26035).
  L-Glutamate => L-Glutamine. ATP + L-Glutamate + Ammonia <=> ADP + Orthophosphate + L-Glutamine (R00253, EC 6.3.1.2). Catalysed by glutamine synthetase: glnA (JYQ62_04860).
  L-Serine => Pyruvate. L-Serine <=> Pyruvate + Ammonia (R00220, EC 4.3.1.19). Catalysed by threonine dehydratase: ilvA.
  (S)-1-Pyrroline-5-carboxylate => L-Proline. L-Proline + NAD+ <=> (S)-1-Pyrroline-5-carboxylate + NADH + H+ (R01248, EC 1.5.1.2). Catalysed by pyrroline-5-carboxylate reductase: proC.
  L-Histidinol => L-Histidine. L-Histidinol + 2 NAD+ + H2O <=> L-Histidine + 2 NADH + 2 H+ (R01158, EC 1.1.1.23). Catalysed by histidinol dehydrogenase: hisD (JYQ62_13140), hisD (JYQ62_15335).

Modules complete in this genome:
  Lysine biosynthesis, DAP aminotransferase pathway, aspartate => lysine (M00527)
  Cysteine biosynthesis, serine => cysteine (M00021)
  Tryptophan biosynthesis, chorismate => tryptophan (M00023)
  Ornithine biosynthesis, glutamate => ornithine (M00028)
  Citrate cycle, first carbon oxidation, oxaloacetate => 2-oxoglutarate (M00010)
  Glycolysis, core module involving three-carbon compounds (M00002)
  PRPP biosynthesis, ribose-5P => PRPP (M00005)
  Pentose phosphate pathway, non-oxidative phase, fructose-6P => ribose-5P (M00007)
  Proline biosynthesis, glutamate => proline (M00015)
  Leucine biosynthesis, 2-oxoisovalerate => 2-oxoisocaproate (M00432)
